A KEGG organism pathway
Organism: Luteimicrobium xylanilyticum (Prokaryotes > Bacteria > Actinomycetota > Luteimicrobium)
Genes are placed on KEGG's reference pathway by orthology. The organism may not use every step.

## Reaction sequence 1
1) Pyruvate => (S)-2-Acetolactate. (S)-2-Acetolactate + CO2 <=> 2 Pyruvate (R00226, EC 2.2.1.6). Catalysed by acetolactate synthase I/II/III large subunit: ilvB (KDY119_02408), KDY119_03066; acetolactate synthase I/III small subunit: ilvH (KDY119_02407).
2) (S)-2-Acetolactate <=> 3-Hydroxy-3-methyl-2-oxobutanoic acid (R05071, EC 1.1.1.86). Catalysed by ketol-acid reductoisomerase: ilvC (KDY119_02406).
3) 3-Hydroxy-3-methyl-2-oxobutanoic acid => (R)-2,3-Dihydroxy-3-methylbutanoate. (R)-2,3-Dihydroxy-3-methylbutanoate + NADP+ <=> 3-Hydroxy-3-methyl-2-oxobutanoic acid + NADPH + H+ (R04440, EC 1.1.1.86). Catalysed by ketol-acid reductoisomerase: ilvC.
* Alternative to steps 2-3: (S)-2-Acetolactate => (R)-2,3-Dihydroxy-3-methylbutanoate. (R)-2,3-Dihydroxy-3-methylbutanoate + NADP+ <=> (S)-2-Acetolactate + NADPH + H+ (R04439, EC 1.1.1.86). Catalysed by ketol-acid reductoisomerase: ilvC.
4) (R)-2,3-Dihydroxy-3-methylbutanoate => 3-Methyl-2-oxobutanoic acid. (R)-2,3-Dihydroxy-3-methylbutanoate <=> 3-Methyl-2-oxobutanoic acid + H2O (R04441, EC 4.2.1.9). Catalysed by dihydroxy-acid dehydratase: ilvD (KDY119_01771), KDY119_02409.
5) 3-Methyl-2-oxobutanoic acid <=> L-Valine. L-Valine + 2-Oxoglutarate <=> 3-Methyl-2-oxobutanoic acid + L-Glutamate (R01214, EC 2.6.1.42). Catalysed by branched-chain amino acid aminotransferase: ilvE (KDY119_00298), KDY119_01927, KDY119_02403.
6) New starting compound: 2-Oxobutanoate => (S)-2-Aceto-2-hydroxybutanoate. Pyruvate + 2-Oxobutanoate <=> (S)-2-Aceto-2-hydroxybutanoate + CO2 (R08648, EC 2.2.1.6). Catalysed by acetolactate synthase I/II/III large subunit: ilvB, KDY119_03066; acetolactate synthase I/III small subunit: ilvH.
7) (S)-2-Aceto-2-hydroxybutanoate <=> (R)-3-Hydroxy-3-methyl-2-oxopentanoate (R05069, EC 1.1.1.86). Catalysed by ketol-acid reductoisomerase: ilvC.
8) (R)-3-Hydroxy-3-methyl-2-oxopentanoate => (R)-2,3-Dihydroxy-3-methylpentanoate. (R)-2,3-Dihydroxy-3-methylpentanoate + NADP+ <=> (R)-3-Hydroxy-3-methyl-2-oxopentanoate + NADPH + H+ (R05068, EC 1.1.1.86). Catalysed by ketol-acid reductoisomerase: ilvC.
9) (R)-2,3-Dihydroxy-3-methylpentanoate => (S)-3-Methyl-2-oxopentanoic acid. (R)-2,3-Dihydroxy-3-methylpentanoate <=> (S)-3-Methyl-2-oxopentanoic acid + H2O (R05070, EC 4.2.1.9). Catalysed by dihydroxy-acid dehydratase: ilvD, KDY119_02409.
10) (S)-3-Methyl-2-oxopentanoic acid <=> L-Isoleucine. L-Isoleucine + 2-Oxoglutarate <=> (S)-3-Methyl-2-oxopentanoic acid + L-Glutamate (R02199, EC 2.6.1.42). Catalysed by branched-chain amino acid aminotransferase: ilvE, KDY119_01927, KDY119_02403.

## Reaction sequence 2
1) Oxaloacetate + Acetyl-CoA => Citrate. Citrate + CoA <=> Acetyl-CoA + H2O + Oxaloacetate (R00351, EC 2.3.3.1, 2.3.3.5). Catalysed by citrate synthase: KDY119_01117; 2-methylcitrate synthase: gltA (KDY119_00456).
2) Citrate => Isocitrate. Citrate <=> cis-Aconitate + H2O (R01325, EC 4.2.1.3). Catalysed by aconitate hydratase A / 2-methylisocitrate dehydratase: acnA (KDY119_01964). Then: Isocitrate <=> cis-Aconitate + H2O (R01900, EC 4.2.1.3). Catalysed by aconitate hydratase A / 2-methylisocitrate dehydratase: acnA. Alternatively: Citrate <=> Isocitrate (R01324, EC 4.2.1.3). Catalysed by aconitate hydratase A / 2-methylisocitrate dehydratase: acnA.
3) Isocitrate => 2-Oxoglutarate. Isocitrate + NADP+ <=> Oxalosuccinate + NADPH + H+ (R01899, EC 1.1.1.42). Catalysed by isocitrate dehydrogenase: idh1 (KDY119_00941). Then: Oxalosuccinate <=> 2-Oxoglutarate + CO2 (R00268, EC 1.1.1.42). Catalysed by isocitrate dehydrogenase: idh1. Alternatively: Isocitrate + NADP+ <=> 2-Oxoglutarate + CO2 + NADPH + H+ (R00267, EC 1.1.1.42). Catalysed by isocitrate dehydrogenase: idh1.

## Reaction sequence 3
1) L-Glutamate => N-Acetyl-L-glutamate. Acetyl-CoA + L-Glutamate <=> CoA + N-Acetyl-L-glutamate (R00259, EC 2.3.1.1). Catalysed by amino-acid N-acetyltransferase: argA (KDY119_02968); glutamate N-acetyltransferase / amino-acid N-acetyltransferase: argJ (KDY119_01554).
2) N-Acetyl-L-glutamate => N-Acetyl-L-glutamate 5-phosphate. ATP + N-Acetyl-L-glutamate <=> ADP + N-Acetyl-L-glutamate 5-phosphate (R02649, EC 2.7.2.8). Catalysed by acetylglutamate kinase: argB (KDY119_01555).
3) N-Acetyl-L-glutamate 5-phosphate => N-Acetyl-L-glutamate 5-semialdehyde. N-Acetyl-L-glutamate 5-semialdehyde + Orthophosphate + NADP+ <=> N-Acetyl-L-glutamate 5-phosphate + NADPH + H+ (R03443, EC 1.2.1.38). Catalysed by N-acetyl-gamma-glutamyl-phosphate reductase: argC (KDY119_01553).
4) N-Acetyl-L-glutamate 5-semialdehyde => N-Acetylornithine. N-Acetylornithine + 2-Oxoglutarate <=> N-Acetyl-L-glutamate 5-semialdehyde + L-Glutamate (R02283, EC 2.6.1.11). Catalysed by acetylornithine/N-succinyldiaminopimelate aminotransferase: argD (KDY119_01556).
5) N-Acetylornithine => L-Ornithine. N-Acetylornithine + L-Glutamate <=> L-Ornithine + N-Acetyl-L-glutamate (R02282, EC 2.3.1.35). Catalysed by glutamate N-acetyltransferase / amino-acid N-acetyltransferase: argJ.

## Reaction sequence 4
1) 3-Methyl-2-oxobutanoic acid + Acetyl-CoA => alpha-Isopropylmalate. alpha-Isopropylmalate + CoA <=> Acetyl-CoA + 3-Methyl-2-oxobutanoic acid + H2O (R01213, EC 2.3.3.13). Catalysed by 2-isopropylmalate synthase: leuA (KDY119_02199), KDY119_02398.
2) alpha-Isopropylmalate => (2R,3S)-3-Isopropylmalate. alpha-Isopropylmalate <=> 2-Isopropylmaleate + H2O (R03968, EC 4.2.1.33). Catalysed by 3-isopropylmalate/(R)-2-methylmalate dehydratase large subunit: leuC (KDY119_02371); 3-isopropylmalate/(R)-2-methylmalate dehydratase small subunit: leuD (KDY119_02370). Then: (2R,3S)-3-Isopropylmalate <=> 2-Isopropylmaleate + H2O (R04001, EC 4.2.1.33). Catalysed by 3-isopropylmalate/(R)-2-methylmalate dehydratase large subunit: leuC; 3-isopropylmalate/(R)-2-methylmalate dehydratase small subunit: leuD.
3) (2R,3S)-3-Isopropylmalate => 4-Methyl-2-oxopentanoate. (2R,3S)-3-Isopropylmalate + NAD+ <=> (2S)-2-Isopropyl-3-oxosuccinate + NADH + H+ (R04426, EC 1.1.1.85). Catalysed by 3-isopropylmalate dehydrogenase: leuB (KDY119_02404). Then: 4-Methyl-2-oxopentanoate + CO2 <=> (2S)-2-Isopropyl-3-oxosuccinate (R01652). Non-enzymatic.

## Reaction sequence 5 (genes listed for only part of it)
1) Pyruvate => (R)-2-Methylmalate. Reaction R07399. No gene is listed for this step.
2) (R)-2-Methylmalate => 2-Methylmaleate. (R)-2-Methylmalate <=> 2-Methylmaleate + H2O (R03896, EC 4.2.1.35). Catalysed by 3-isopropylmalate/(R)-2-methylmalate dehydratase large subunit: leuC; 3-isopropylmalate/(R)-2-methylmalate dehydratase small subunit: leuD.
3) 2-Methylmaleate => D-erythro-3-Methylmalate. 2-Methylmaleate + H2O <=> D-erythro-3-Methylmalate (R03898, EC 4.2.1.35). Catalysed by 3-isopropylmalate/(R)-2-methylmalate dehydratase large subunit: leuC; 3-isopropylmalate/(R)-2-methylmalate dehydratase small subunit: leuD.
4) D-erythro-3-Methylmalate => 2-Oxobutanoate. 2-Oxobutanoate + CO2 + NADH + H+ <=> D-erythro-3-Methylmalate + NAD+ (R00994, EC 1.1.1.85). Catalysed by 3-isopropylmalate dehydrogenase: leuB.

## Further reactions
* L-Aspartate => 4-Phospho-L-aspartate. ATP + L-Aspartate <=> ADP + 4-Phospho-L-aspartate (R00480, EC 2.7.2.4). Catalysed by aspartate kinase: lysC (KDY119_00431).
* 4-Phospho-L-aspartate => L-Aspartate 4-semialdehyde. L-Aspartate 4-semialdehyde + Orthophosphate + NADP+ <=> 4-Phospho-L-aspartate + NADPH + H+ (R02291, EC 1.2.1.11). Catalysed by aspartate-semialdehyde dehydrogenase: KDY119_00432.
* 2-Oxoglutarate => Succinyl-CoA. 2-Oxoglutarate + CoA + NAD+ <=> Succinyl-CoA + CO2 + NADH + H+ (R08549, EC 1.2.1.105). Catalysed by dihydrolipoyl dehydrogenase: KDY119_02111, KDY119_02253; multifunctional 2-oxoglutarate metabolism enzyme: ogdH (KDY119_02534).
* 2-Oxoadipate => Glutaryl-CoA. 2-Oxoadipate + CoA + NAD+ <=> Glutaryl-CoA + CO2 + NADH + H+ (R01933, EC 1.2.1.-). Catalysed by dihydrolipoyl dehydrogenase: KDY119_02111, KDY119_02253.
* 2-Oxoadipate <=> L-2-Aminoadipate. L-2-Aminoadipate + 2-Oxoglutarate <=> 2-Oxoadipate + L-Glutamate (R01939, EC 2.6.1.39). Catalysed by 2-aminoadipate transaminase: lysN (KDY119_00009).
* Pyruvate => Acetyl-CoA. Pyruvate + CoA + NAD+ <=> Acetyl-CoA + CO2 + NADH + H+ (R00209, EC 1.2.1.104). Catalysed by pyruvate dehydrogenase E1 component: aceE (KDY119_02143); dihydrolipoyl dehydrogenase: KDY119_02111, KDY119_02253; pyruvate dehydrogenase E2 component (dihydrolipoyllysine-residue acetyltransferase): KDY119_02112.
* 3-Methyl-2-oxobutanoic acid => 2-Methylpropanoyl-CoA. 3-Methyl-2-oxobutanoic acid + CoA + NAD+ <=> 2-Methylpropanoyl-CoA + CO2 + NADH + H+ (R01210, EC 1.2.1.25). Catalysed by 2-oxoisovalerate dehydrogenase E1 component subunit alpha: pdhA (KDY119_00185), KDY119_03336; 2-oxoisovalerate dehydrogenase E1 component subunit beta: pdhB (KDY119_00184), KDY119_03335; dihydrolipoyl dehydrogenase: KDY119_02111, KDY119_02253; 2-oxoisovalerate dehydrogenase E2 component (dihydrolipoyl transacylase): dlaT (KDY119_00183), KDY119_03333.
* 2-Oxobutanoate <=> (S)-2-Aminobutanoate. (S)-2-Aminobutanoate + 2-Oxoglutarate <=> 2-Oxobutanoate + L-Glutamate (R10991, EC 2.6.1.42). Catalysed by branched-chain amino acid aminotransferase: ilvE, KDY119_01927, KDY119_02403.
* (S)-3-Methyl-2-oxopentanoic acid => (S)-2-Methylbutanoyl-CoA. (S)-3-Methyl-2-oxopentanoic acid + CoA + NAD+ <=> (S)-2-Methylbutanoyl-CoA + CO2 + NADH + H+ (R03171, EC 1.2.1.25). Catalysed by 2-oxoisovalerate dehydrogenase E1 component subunit alpha: pdhA, KDY119_03336; 2-oxoisovalerate dehydrogenase E1 component subunit beta: pdhB, KDY119_03335; dihydrolipoyl dehydrogenase: KDY119_02111, KDY119_02253; 2-oxoisovalerate dehydrogenase E2 component (dihydrolipoyl transacylase): dlaT, KDY119_03333.
* alpha-Isopropylmalate => (2R,3S)-3-Isopropylmalate. (2R,3S)-3-Isopropylmalate <=> alpha-Isopropylmalate (R10170, EC 4.2.1.33). Catalysed by 3-isopropylmalate/(R)-2-methylmalate dehydratase large subunit: leuC; 3-isopropylmalate/(R)-2-methylmalate dehydratase small subunit: leuD.
* (2R,3S)-3-Isopropylmalate => 4-Methyl-2-oxopentanoate. (2R,3S)-3-Isopropylmalate + NAD+ <=> 4-Methyl-2-oxopentanoate + CO2 + NADH + H+ (R10052, EC 1.1.1.85). Catalysed by 3-isopropylmalate dehydrogenase: leuB.
* 4-Methyl-2-oxopentanoate <=> L-Leucine. L-Leucine + 2-Oxoglutarate <=> 4-Methyl-2-oxopentanoate + L-Glutamate (R01090, EC 2.6.1.42). Catalysed by branched-chain amino acid aminotransferase: ilvE, KDY119_01927, KDY119_02403.
* 4-Methyl-2-oxopentanoate => 3-Methylbutanoyl-CoA. 4-Methyl-2-oxopentanoate + CoA + NAD+ <=> 3-Methylbutanoyl-CoA + CO2 + NADH + H+ (R01651, EC 1.2.1.25). Catalysed by 2-oxoisovalerate dehydrogenase E1 component subunit alpha: pdhA, KDY119_03336; 2-oxoisovalerate dehydrogenase E1 component subunit beta: pdhB, KDY119_03335; dihydrolipoyl dehydrogenase: KDY119_02111, KDY119_02253; 2-oxoisovalerate dehydrogenase E2 component (dihydrolipoyl transacylase): dlaT, KDY119_03333.
* L-Alanine <=> Pyruvate. L-Alanine + Glyoxylate <=> Pyruvate + Glycine (R00369, EC 2.6.1.-). Catalysed by 2-aminoadipate transaminase: lysN.
* 2-(2'-Methylthio)ethylmalic acid <=> 3-(2'-Methylthio)ethylmalic acid (R08620, EC 4.2.1.170). Catalysed by 3-isopropylmalate/(R)-2-methylmalate dehydratase large subunit: leuC.
* Links 2-Oxo-5-methylthiopentanoic acid and Homomethionine. 2-Oxo-5-methylthiopentanoic acid + L-Amino acid <=> Homomethionine + 2-Oxo acid (R08622, EC 2.6.1.-). Catalysed by branched-chain amino acid aminotransferase: ilvE, KDY119_01927, KDY119_02403.
* 2-(3'-Methylthio)propylmalic acid <=> 3-(3'-Methylthio)propylmalic acid (R08624, EC 4.2.1.170). Catalysed by 3-isopropylmalate/(R)-2-methylmalate dehydratase large subunit: leuC.
* Links 2-Oxo-6-methylthiohexanoic acid and Dihomomethionine. 2-Oxo-6-methylthiohexanoic acid + L-Amino acid <=> Dihomomethionine + 2-Oxo acid (R08626, EC 2.6.1.-). Catalysed by branched-chain amino acid aminotransferase: ilvE, KDY119_01927, KDY119_02403.
* 2-(4'-Methylthio)butylmalic acid <=> 3-(4'-Methylthio)butylmalic acid (R08628, EC 4.2.1.170). Catalysed by 3-isopropylmalate/(R)-2-methylmalate dehydratase large subunit: leuC.
* 2-(5'-Methylthio)pentylmalic acid <=> 3-(5'-Methylthio)pentylmalic acid (R08634, EC 4.2.1.170). Catalysed by 3-isopropylmalate/(R)-2-methylmalate dehydratase large subunit: leuC.
* 2-(6'-Methylthio)hexylmalic acid <=> 3-(6'-Methylthio)hexylmalic acid (R08641, EC 4.2.1.170). Catalysed by 3-isopropylmalate/(R)-2-methylmalate dehydratase large subunit: leuC.
* 2-(7'-Methylthio)heptylmalic acid <=> 3-(7'-Methylthio)heptylmalic acid (R08645, EC 4.2.1.170). Catalysed by 3-isopropylmalate/(R)-2-methylmalate dehydratase large subunit: leuC.

Name of this pathway: 2-Oxocarboxylic acid metabolism - Luteimicrobium xylanilyticum
KEGG pathway lxl01210
Class: Pathway map

2-Oxocarboxylic acids, also called 2-oxo acids and alpha-keto acids, are the most elementary set of metabolites that includes pyruvate (2-oxopropanoate), 2-oxobutanoate, oxaloacetate (2-oxosuccinate) and 2-oxoglutarate. This diagram illustrates the architecture of chain extension and modification reaction modules for 2-oxocarboxylic acids. The chain extension module RM001 is a tricarboxylic pathway where acetyl-CoA derived carbon is used to extend the chain length by one. The chain modification modules RM002 (including RM032) and RM033, together with a reductive amination step (RC00006 or RC00036), generate basic and branched-chain amino acids, respectively. The modification module RM030 is used in the biosynthesis of glucosinolates, a class of plant secondary metabolites, for conversion to oxime followed by addition of thio-glucose moiety. Furthermore, the chain extension from 2-oxoadipate to 2-oxosuberate is followed by coenzyme B biosynthesis in methonogenic archaea.

## Modules complete in this genome
* Valine/isoleucine biosynthesis, pyruvate => valine / 2-oxobutanoate => isoleucine (M00019)
* Ornithine biosynthesis, glutamate => ornithine (M00028)
* Citrate cycle, first carbon oxidation, oxaloacetate => 2-oxoglutarate (M00010)
* Citrate cycle, second carbon oxidation, 2-oxoglutarate => oxaloacetate (M00011)
* Leucine biosynthesis, 2-oxoisovalerate => 2-oxoisocaproate (M00432)
* Pyruvate oxidation, pyruvate => acetyl-CoA (M00307)
